Nucleotide Salvage Pathway in an organism or community that the file does not name
Subsystem of SRR9219825.asm1 (Gibbons-Lab/2021_microbiome_course_data), a genome-scale metabolic model of an organism or community that the file does not name. It holds 93 reactions and 43 genes.
The model file names no subsystems; reactions are grouped by the subsystem or pathway that their identifiers have in BiGG, VMH, KEGG or MetaCyc, so a group may be only a fragment of its pathway.

1. 3'-nucleotidase (UMP) (periplasm) (3NTD2pp), EC 3.1.3.6
   3 UMP + H2O -> Phosphate + Uridine  (periplasm)
   Genes: k141_62_17
   Rhea 27890, 27891; KEGG R01877; MetaNetX MNXR94932

2. 3'-nucleotidase (CMP) (periplasm) (3NTD4pp), EC 3.1.3.6
   3 CMP + H2O -> Cytidine + Phosphate  (periplasm)
   Genes: k141_62_17
   Rhea 27894, 27895; KEGG R02370; MetaNetX MNXR94934

3. 3'-nucleotidase (AMP) (periplasm) (3NTD7pp), EC 3.1.3.6
   3 AMP + H2O -> Adenosine + Phosphate  (periplasm)
   Genes: k141_62_17
   Rhea 27898, 27899; KEGG R01562; MetaNetX MNXR94935

4. 3'-nucleotidase (GMP) (periplasm) (3NTD9pp), EC 3.1.3.6
   Guanosine 3 phosphate + H2O -> Guanosine + Phosphate  (periplasm)
   Genes: k141_62_17
   Rhea 27862, 27863; KEGG R02148; MetaNetX MNXR94936

5. Adenylate kinase (ADK1), EC 2.7.4.3
   AMP + ATP <-> 2 ADP  (cytosol)
   Genes: k141_66_193
   Rhea 12973, 12974; KEGG R00127; MetaNetX MNXR95450

6. Adentylate kinase (GTP) (ADK3), EC 2.7.4.10, 2.7.4.4
   AMP + GTP <-> ADP + GDP  (cytosol)
   Genes: k141_20_488 or k141_66_193
   Rhea 29863, 29864; MetaNetX MNXR95452

7. Adenylate cyclase (ADNCYC), EC 4.6.1.1
   ATP -> CAMP + Diphosphate  (cytosol)
   Genes: k141_66_223
   Rhea 15389, 15390; KEGG R00089; MetaNetX MNXR95444

8. 3',5'-cyclic-nucleotide phosphodiesterase (PDE1), EC 3.1.4.17, 3.1.4.53
   CAMP + H2O -> AMP + H+  (cytosol)
   Genes: k141_66_256
   Rhea 25277, 25278; KEGG R00191; MetaNetX MNXR95886

9. Adenosine kinase (ADNK1), EC 2.7.1.20, 2.7.1.74
   Adenosine + ATP -> ADP + AMP + H+  (cytosol)
   Genes: k141_66_193
   Rhea 20824, 20825; KEGG R00185; MetaNetX MNXR95456

10. Ap4A synthetase (AP4AS), EC 2.7.7
   2 ATP + H+ -> P1,P4-Bis(5'-adenosyl) tetraphosphate + Diphosphate  (cytosol)
   Genes: k141_66_231
   Rhea 34935, 34936; MetaNetX MNXR95858

11. Ap4A hydrolase (AP4AH), EC 3.6.1.41
   P1,P4-Bis(5'-adenosyl) tetraphosphate + H2O -> 2 ADP + 2 H+  (cytosol)
   Rhea 24252, 24253; KEGG R00125; MetaNetX MNXR95856

12. ATP amine hydrolysis (spontaneous) (ATPHs), EC 3.5.4.17, 3.5.4.18
   ATP + H2O + H+ -> ITP + Ammonium  (cytosol)
   Genes: none (spontaneous)
   Rhea 13037, 13038; KEGG R00088; MetaNetX MNXR96130

13. Adentylate kinase (ITP) (ADK4)
   AMP + ITP <-> ADP + IDP  (cytosol)
   Genes: k141_66_193
   Rhea 29867, 29868; MetaNetX MNXR95453

14. Nucleoside triphosphate pyrophosphorylase (itp) (NTPP9), EC 3.6.1.-, 3.6.1.8, 3.6.1.9
   H2O + ITP -> H+ + IMP + Diphosphate  (cytosol)
   Genes: k141_20_179 or k141_66_72
   Rhea 29399, 29400; KEGG R00720; MetaNetX MNXR102056

15. Cytosine deaminase (CSND), EC 3.5.4.1
   Cytosine + H2O + H+ -> Ammonium + Uracil  (cytosol)
   Genes: k141_20_451
   Rhea 20605, 20606; KEGG R00974; MetaNetX MNXR96927

16. Dihydrouracil dehydrogenase (NAD) (DURADx), EC 1.3.1.1
   5,6-dihydrouracil + NAD+ <-> H+ + NADH + Uracil  (cytosol)
   Genes: k141_61_70
   Rhea 20189, 20190; KEGG R00977; MetaNetX MNXR97816

17. Deoxyuridine phosphorylase (DURIPP), EC 2.4.2.1, 2.4.2.2, 2.4.2.3, 2.4.2.4
   Deoxyuridine + Phosphate <-> 2-Deoxy-D-ribose 1-phosphate + Uracil  (cytosol)
   Rhea 22824, 22825; KEGG R02484; MetaNetX MNXR97818

18. Purine-nucleoside phosphorylase (Deoxyinosine) (PUNP6), EC 2.4.2.1, 2.4.2.4
   Deoxyinosine + Phosphate <-> 2-Deoxy-D-ribose 1-phosphate + Hypoxanthine  (cytosol)
   Rhea 27750, 27751; KEGG R02748; MetaNetX MNXR103348

19. Thymidine phosphorylase (TMDPP), EC 2.4.2.2, 2.4.2.4
   Phosphate + Thymidine <-> 2-Deoxy-D-ribose 1-phosphate + Thymine  (cytosol)
   Rhea 16037, 16038; KEGG R01570; MetaNetX MNXR104887

20. Hypoxanthine phosphoribosyltransferase (Hypoxanthine) (HXPRT), EC 2.4.2.8
   Hypoxanthine + 5-Phospho-alpha-D-ribose 1-diphosphate -> IMP + Diphosphate  (cytosol)
   Genes: k141_66_263
   Rhea 17973, 17974; KEGG R01132; MetaNetX MNXR100752

21. Uracil phosphoribosyltransferase (UPPRT), EC 2.4.2.9
   5-Phospho-alpha-D-ribose 1-diphosphate + Uracil -> Diphosphate + UMP  (cytosol)
   Genes: k141_47_41
   Rhea 13017, 13018; KEGG R00966; MetaNetX MNXR105142

22. 5'-nucleotidase (UMP) (NTD2), EC 3.1.3.5
   H2O + UMP -> Phosphate + Uridine  (cytosol)
   Genes: k141_20_482
   Rhea 29359, 29360; KEGG R00963; MetaNetX MNXR102032

23. UMP kinase (UMPK), EC 2.7.4.14, 2.7.4.22, 2.7.4.4
   ATP + UMP <-> ADP + UDP  (cytosol)
   Genes: k141_20_102 or k141_20_134 or (k141_20_102 and k141_20_134)
   Rhea 24400, 24401; KEGG R00158; MetaNetX MNXR105118

24. Cytidylate kinase (CMP) (CYTK1), EC 2.7.4.14, 2.7.4.25
   ATP + CMP <-> ADP + CDP  (cytosol)
   Genes: k141_20_134
   Rhea 11600, 11601; KEGG R00512; MetaNetX MNXR97047

25. Nucleoside-diphosphate kinase (ATP:CDP) (NDPK3), EC 2.7.4.6
   ATP + CDP <-> ADP + CTP  (cytosol)
   Genes: k141_66_193
   Rhea 25237, 25238; KEGG R00570; MetaNetX MNXR101936

26. Nucleoside-triphosphatase (CTP) (NTP5), EC 3.6.1.15, 3.6.1.5
   CTP + H2O -> CDP + H+ + Phosphate  (cytosol)
   Genes: k141_66_73
   Rhea 29387, 29388; KEGG R00569; MetaNetX MNXR102045

27. Pyruvate kinase(4) (PYK4), EC 2.7.1.40
   CDP + H+ + Phosphoenolpyruvate -> CTP + Pyruvate  (cytosol)
   Genes: k141_20_331
   KEGG R00572; MetaNetX MNXR103373

28. Nucleoside triphosphate pyrophosphorylase (ctp) (NTPP4), EC 3.6.1.65, 3.6.1.8, 3.6.1.9
   CTP + H2O -> CMP + H+ + Diphosphate  (cytosol)
   Genes: k141_20_179
   Rhea 27762, 27763; KEGG R00515; MetaNetX MNXR102053

29. Ribonucleoside triphosphate reductase  CTP (RNTR3), EC 1.17.4.2
   CTP + Reduced thioredoxin -> DCTP + H2O + Oxidized thioredoxin  (cytosol)
   Genes: k141_39_35 or k141_63_60 or (k141_39_34 and k141_39_35)
   KEGG R02022; MetaNetX MNXR104076

30. DCTP deaminase (DCTPD), EC 3.5.4.13
   DCTP + H2O + H+ -> DUTP + Ammonium  (cytosol)
   Genes: k141_31_14
   Rhea 22680, 22681; KEGG R02325; MetaNetX MNXR97201

31. DUTP diphosphatase (DUTPDP), EC 3.6.1.-, 3.6.1.23, 3.6.1.9
   DUTP + H2O -> DUMP + H+ + Diphosphate  (cytosol)
   Genes: k141_20_179 or k141_51_118 or k141_51_37 or k141_66_72
   Rhea 10248, 10249; KEGG R02100; MetaNetX MNXR97822

32. 5'-nucleotidase (dUMP) (NTD1), EC 3.1.3.5, 3.1.3.89
   DUMP + H2O -> Deoxyuridine + Phosphate  (cytosol)
   Genes: k141_20_482
   Rhea 29355, 29356; KEGG R02102; MetaNetX MNXR102028

33. Thymidylate synthase (TMDS), EC 2.1.1.45
   DUMP + 5,10-Methylenetetrahydrofolate -> 7,8-Dihydrofolate + DTMP  (cytosol)
   Genes: k141_66_243
   Rhea 12104, 12105; KEGG R02101; MetaNetX MNXR104889

34. DTMP kinase (DTMPK), EC 2.7.4.12, 2.7.4.13, 2.7.4.9
   ATP + DTMP <-> ADP + DTDP  (cytosol)
   Genes: k141_66_4
   Rhea 13517, 13518; KEGG R02094; MetaNetX MNXR97804

35. Nucleoside-diphosphate kinase (ATP:dTDP) (NDPK4), EC 2.7.4.6
   ATP + DTDP <-> ADP + DTTP  (cytosol)
   Genes: k141_66_193
   Rhea 27682, 27683; KEGG R02093; MetaNetX MNXR101937

36. Nucleoside triphosphate pyrophosphorylase (dttp) (NTPP7), EC 3.6.1.19, 3.6.1.9
   DTTP + H2O -> DTMP + H+ + Diphosphate  (cytosol)
   Genes: k141_20_179 or k141_51_118
   Rhea 28534, 28535; KEGG R11323; MetaNetX MNXR97809

37. 5'-nucleotidase (dTMP) (NTD5), EC 3.1.3.35, 3.1.3.5, 3.1.3.89
   DTMP + H2O -> Phosphate + Thymidine  (cytosol)
   Genes: k141_20_482
   Rhea 11080, 11081; KEGG R01569; MetaNetX MNXR102035

38. Thymidine kinase (ATP:thymidine) (TMDK1), EC 2.7.1.145, 2.7.1.21
   ATP + Thymidine -> ADP + DTMP + H+  (cytosol)
   Genes: k141_66_4
   Rhea 19129, 19130; KEGG R01567; MetaNetX MNXR104885

39. Uridylate kinase (dUMP) (URIDK2r), EC 2.7.4.13, 2.7.4.4, 2.7.4.9
   ATP + DUMP <-> ADP + DUDP  (cytosol)
   Genes: k141_20_102 or k141_20_134 or k141_66_4
   Rhea 30655, 30656; KEGG R02098; MetaNetX MNXR105160

40. Nucleoside-diphosphate kinase (ATP:dUDP) (NDPK6), EC 2.7.4.6
   ATP + DUDP <-> ADP + DUTP  (cytosol)
   Genes: k141_66_193
   Rhea 28582, 28583; KEGG R02331; MetaNetX MNXR101938

41. Nucleoside-diphosphate kinase (ATP:dCDP) (NDPK7), EC 2.7.4.6
   ATP + DCDP <-> ADP + DCTP  (cytosol)
   Genes: k141_66_193
   Rhea 27678, 27679; KEGG R02326; MetaNetX MNXR101939

42. Nucleoside triphosphate pyrophosphorylase (dctp) (NTPP3), EC 3.6.1.12, 3.6.1.65, 3.6.1.9
   DCTP + H2O -> DCMP + H+ + Diphosphate  (cytosol)
   Genes: k141_20_179 or k141_51_118
   Rhea 22636, 22637; KEGG R01668; MetaNetX MNXR97203

43. Cytidylate kinase (dCMP) (CYTK2), EC 2.7.4.13, 2.7.4.14, 2.7.4.25
   ATP + DCMP <-> ADP + DCDP  (cytosol)
   Genes: k141_20_134
   Rhea 25094, 25095; KEGG R01665; MetaNetX MNXR97053

44. Ribonucleoside-triphosphate reductase (CTP) (flavodoxin) (RNTR3c)
   CTP + Flavodoxin (reduced) - obsolete -> DCTP + Flavodoxin (oxidized) - obsolete + H2O  (cytosol)
   Genes: k141_39_35 or (k141_39_34 and k141_39_35)
   MetaNetX MNXR104077

45. Ribonucleoside-diphosphate reductase (CDP) (RNDR3), EC 1.17.4.1
   CDP + Reduced thioredoxin -> DCDP + H2O + Oxidized thioredoxin  (cytosol)
   Genes: k141_20_269 or k141_63_60 or (k141_20_267 and k141_20_269)
   KEGG R02024; MetaNetX MNXR104064

46. Ribonucleoside-diphosphate reductase (CDP) (glutaredoxin) (RNDR3b)
   CDP + Glutaredoxin (reduced) -> DCDP + Glutaredoxin (oxidized) + H2O  (cytosol)
   Genes: k141_20_267 and k141_20_269
   MetaNetX MNXR104065

47. Diguanylate cyclase (DGUNC)
   2 GTP -> Cyclic diguanosine monophosphate + 2 Diphosphate  (cytosol)
   Genes: k141_20_429 or k141_20_435 or k141_55_44 or k141_66_122 or k141_66_256
   MetaNetX MNXR97353

48. GTP diphosphohydrolase (GTPH1), EC 3.6.1.5
   GTP + 2 H2O -> GMP + 2 H+ + 2 Phosphate  (cytosol)
   Genes: k141_51_36
   MetaNetX MNXR100458

49. Guanylate kinase (GMP:ATP) (GK1), EC 2.7.4.8
   ATP + GMP <-> ADP + GDP  (cytosol)
   Genes: k141_20_488
   Rhea 20780, 20781; KEGG R00332; MetaNetX MNXR100144

50. GTP amine hydrolysis (spontaneous) (GTPHs)
   GTP + H2O + H+ -> Ammonium + XTP  (cytosol)
   Genes: none (spontaneous)
   MetaNetX MNXR100459

51. Nucleoside triphosphate pyrophosphorylase (xtp) (NTPP11), EC 3.6.1.-, 3.6.1.66
   H2O + XTP -> H+ + Diphosphate + Xanthosine 5'-phosphate  (cytosol)
   Genes: k141_20_179 or k141_66_72
   Rhea 28610, 28611; KEGG R02720; MetaNetX MNXR102051

52. Guanylate cyclase (GUACYC), EC 4.6.1.1, 4.6.1.2
   GTP -> 3',5'-Cyclic GMP + Diphosphate  (cytosol)
   Genes: k141_20_435 or k141_55_44 or k141_66_256
   Rhea 13665, 13666; KEGG R00434; MetaNetX MNXR100463

53. 3',5'-cyclic-nucleotide phosphodiesterase (PDE4), EC 3.1.4.17, 3.1.4.35
   3',5'-Cyclic GMP + H2O -> GMP + H+  (cytosol)
   Genes: k141_55_44 or k141_66_256
   Rhea 16957, 16958; KEGG R01234; MetaNetX MNXR100078

54. Guanine deaminase (GUAD), EC 3.5.4.3
   Guanine + H2O + H+ -> Ammonium + Xanthine  (cytosol)
   Genes: k141_31_11
   Rhea 14665, 14666; KEGG R01676; MetaNetX MNXR100464

55. Purine-nucleoside phosphorylase (Xanthosine) (PUNP7), EC 2.4.2.-, 2.4.2.1
   Phosphate + Xanthosine <-> Alpha-D-Ribose 1-phosphate + Xanthine  (cytosol)
   Rhea 27638, 27639; KEGG R02297; MetaNetX MNXR103349

56. Purine-nucleoside phosphorylase (Adenosine) (PUNP1), EC 2.4.2.1
   Adenosine + Phosphate <-> Adenine + Alpha-D-Ribose 1-phosphate  (cytosol)
   Genes: k141_66_120
   Rhea 27642, 27643; KEGG R01561; MetaNetX MNXR103343

57. Adenine phosphoribosyltransferase (ADPT), EC 2.4.2.7, 2.4.2.8
   Adenine + 5-Phospho-alpha-D-ribose 1-diphosphate -> AMP + Diphosphate  (cytosol)
   Genes: k141_20_126 or k141_66_263
   Rhea 16609, 16610; KEGG R00190; MetaNetX MNXR95482

58. Xanthine phosphoribosyltransferase (XPPT), EC 2.4.2.22, 2.4.2.8
   5-Phospho-alpha-D-ribose 1-diphosphate + Xanthine -> Diphosphate + Xanthosine 5'-phosphate  (cytosol)
   Genes: k141_20_313 or k141_66_263
   Rhea 10800, 10801; KEGG R02142; MetaNetX MNXR105243

59. Guanine phosphoribosyltransferase (GUAPRT), EC 2.4.2.22, 2.4.2.7, 2.4.2.8
   Guanine + 5-Phospho-alpha-D-ribose 1-diphosphate -> GMP + Diphosphate  (cytosol)
   Genes: k141_20_126 or k141_66_263
   Rhea 25424, 25425; KEGG R01229; MetaNetX MNXR100409

60. Inosine hydrolase (INSH), EC 3.2.2.1, 3.2.2.2, 3.2.2.8
   H2O + Inosine -> Hypoxanthine + D-Ribose  (cytosol)
   Genes: k141_20_511 or k141_59_5
   Rhea 16657, 16658; KEGG R01770; MetaNetX MNXR100844

61. Linear diguanylate phosphodiesterase (LDGUNPD)
   5-Phosphoguanylyl(3->5)guanosine + H2O -> 2 GMP + H+  (cytosol)
   Genes: k141_55_44
   MetaNetX MNXR101036

62. Nucleoside-diphosphate kinase (ATP:GDP) (NDPK1), EC 2.7.4.6
   ATP + GDP <-> ADP + GTP  (cytosol)
   Genes: k141_66_193
   Rhea 27686, 27687; KEGG R00330; MetaNetX MNXR96119

63. Nucleoside-diphosphate kinase (ATP:UDP) (NDPK2), EC 2.7.4.6
   ATP + UDP <-> ADP + UTP  (cytosol)
   Genes: k141_66_193
   Rhea 25098, 25099; KEGG R00156; MetaNetX MNXR101935

64. Nucleoside triphosphate pyrophosphorylase (utp) (NTPP8), EC 3.6.1.8, 3.6.1.9
   H2O + UTP -> H+ + Diphosphate + UMP  (cytosol)
   Genes: k141_20_179 or k141_66_72
   Rhea 29395, 29396; KEGG R00662; MetaNetX MNXR102055

65. Ribonucleoside triphosphate reductase  UTP (RNTR4), EC 1.17.4.2
   Reduced thioredoxin + UTP -> DUTP + H2O + Oxidized thioredoxin  (cytosol)
   Genes: k141_39_35 or k141_63_60 or (k141_39_34 and k141_39_35)
   KEGG R02023; MetaNetX MNXR104079

66. Ribonucleoside-triphosphate reductase (UTP) (flavodoxin) (RNTR4c)
   Flavodoxin (reduced) - obsolete + UTP -> DUTP + Flavodoxin (oxidized) - obsolete + H2O  (cytosol)
   Genes: k141_39_35 or (k141_39_34 and k141_39_35)
   MetaNetX MNXR104080

67. Nicotinate-nucleotide adenylyltransferase (NNATr), EC 2.7.7.1, 2.7.7.18
   ATP + H+ + Nicotinate D-ribonucleotide <-> Deamino-NAD+ + Diphosphate  (cytosol)
   Genes: k141_20_94
   Rhea 22860, 22861; KEGG R03005; MetaNetX MNXR101978

68. 5'-nucleotidase (UMP) (NTD2pp), EC 3.1.3.5
   H2O + UMP -> Phosphate + Uridine  (periplasm)
   Genes: k141_62_17
   Rhea 29359, 29360; KEGG R00963; MetaNetX MNXR102032

69. Nucleoside-triphosphatase (GTP) (NTP3), EC 3.6.1.15, 3.6.1.5, 3.6.5.1, 3.6.5.2, 3.6.5.3, 3.6.5.4, 3.6.5.5, 3.6.5.6
   GTP + H2O -> GDP + H+ + Phosphate  (cytosol)
   Genes: k141_20_495 or k141_51_146 or k141_66_203 or (k141_20_494 and k141_20_495)
   Rhea 19669, 19670; KEGG R00335; MetaNetX MNXR102043

70. Nucleoside triphosphate pyrophosphorylase (gtp) (NTPP2), EC 3.6.1.-, 3.6.1.8, 3.6.1.9
   GTP + H2O -> GMP + H+ + Diphosphate  (cytosol)
   Genes: k141_20_179 or k141_20_269 or k141_66_72
   Rhea 29391, 29392; KEGG R00426; MetaNetX MNXR102052

71. Nucleoside triphosphate pyrophosphorylase (atp) (NTPP6), EC 3.6.1.8, 3.6.1.9
   ATP + H2O -> AMP + H+ + Diphosphate  (cytosol)
   Genes: k141_20_179
   Rhea 14245, 14246; KEGG R00087; MetaNetX MNXR102054

72. Pyruvate kinase(2) (PYK2), EC 2.7.1.40
   H+ + Phosphoenolpyruvate + UDP -> Pyruvate + UTP  (cytosol)
   Genes: k141_20_331
   KEGG R00659; MetaNetX MNXR103372

73. Pyruvate kinase(3) (PYK3), EC 2.7.1.40
   GDP + H+ + Phosphoenolpyruvate -> GTP + Pyruvate  (cytosol)
   Genes: k141_20_331
   Rhea 30295, 30296; KEGG R00430; MetaNetX MNXR100460

74. Ribonucleoside-diphosphate reductase (ADP) (RNDR1), EC 1.17.4.1
   ADP + Reduced thioredoxin -> DADP + H2O + Oxidized thioredoxin  (cytosol)
   Genes: k141_20_269 or k141_63_60 or (k141_20_267 and k141_20_269)
   KEGG R02017; MetaNetX MNXR104060

75. Deoxyadenylate kinase (DADK), EC 2.7.4.11, 2.7.4.13, 2.7.4.3
   ATP + DAMP <-> ADP + DADP  (cytosol)
   Genes: k141_66_193
   Rhea 23100, 23101; KEGG R01547; MetaNetX MNXR96117

76. Nucleoside-diphosphate kinase (ATP:dADP) (NDPK8), EC 2.7.4.6
   ATP + DADP <-> ADP + DATP  (cytosol)
   Genes: k141_66_193
   Rhea 27674, 27675; KEGG R01137; MetaNetX MNXR101940

77. DATP amine hydrolysis (spontaneous) (DATPHs)
   DATP + H2O + H+ -> DITP(4-) + Ammonium  (cytosol)
   Genes: none (spontaneous)
   MetaNetX MNXR97174

78. Nucleoside triphosphate pyrophosphorylase (ditp) (NTPP10), EC 3.6.1.-, 3.6.1.66
   DITP(4-) + H2O -> DIMP C10H12N4O7P + H+ + Diphosphate  (cytosol)
   Genes: k141_20_179 or k141_66_72
   Rhea 28342, 28343; KEGG R03531; MetaNetX MNXR102050

79. 5'-nucleotidase (dIMP) (NTD12)
   DIMP C10H12N4O7P + H2O -> Deoxyinosine + Phosphate  (cytosol)
   Rhea 29383, 29384; MetaNetX MNXR102031

80. Nucleoside triphosphate pyrophosphorylase (datp) (NTPP5), EC 3.6.1.19, 3.6.1.9
   DATP + H2O -> DAMP + H+ + Diphosphate  (cytosol)
   Genes: k141_20_179
   Rhea 28334, 28335; MetaNetX MNXR97173

81. Ribonucleoside-diphosphate reductase (ADP) (glutaredoxin) (RNDR1b)
   ADP + Glutaredoxin (reduced) -> DADP + Glutaredoxin (oxidized) + H2O  (cytosol)
   Genes: k141_20_267 and k141_20_269
   MetaNetX MNXR104061

82. Ribonucleoside-diphosphate reductase (GDP) (RNDR2), EC 1.17.4.1
   GDP + Reduced thioredoxin -> DGDP + H2O + Oxidized thioredoxin  (cytosol)
   Genes: k141_20_269 or k141_63_60 or (k141_20_267 and k141_20_269)
   KEGG R02019; MetaNetX MNXR104062

83. Deoxyguanylate kinase (dGMP:ATP) (DGK1), EC 2.7.4.12, 2.7.4.13, 2.7.4.8
   ATP + DGMP <-> ADP + DGDP  (cytosol)
   Genes: k141_20_488
   Rhea 12697, 12698; KEGG R02090; MetaNetX MNXR97320

84. Nucleoside-diphosphate kinase (ATP:dGDP) (NDPK5), EC 2.7.4.6
   ATP + DGDP <-> ADP + DGTP  (cytosol)
   Genes: k141_66_193
   Rhea 27690, 27691; KEGG R01857; MetaNetX MNXR96118

85. Nucleoside triphosphate pyrophosphorylase (dgtp) (NTPP1), EC 3.6.1.-, 3.6.1.19, 3.6.1.9
   DGTP + H2O -> DGMP + H+ + Diphosphate  (cytosol)
   Genes: k141_20_179 or k141_66_72
   Rhea 28362, 28363; KEGG R01855; MetaNetX MNXR102049

86. Ribonucleoside-diphosphate reductase (GDP) (glutaredoxin) (RNDR2b)
   GDP + Glutaredoxin (reduced) -> DGDP + Glutaredoxin (oxidized) + H2O  (cytosol)
   Genes: k141_20_267 and k141_20_269
   MetaNetX MNXR104063

87. Ribonucleoside-diphosphate reductase (UDP) (RNDR4), EC 1.17.4.1
   Reduced thioredoxin + UDP -> DUDP + H2O + Oxidized thioredoxin  (cytosol)
   Genes: k141_20_179 or k141_20_269 or k141_63_60 or (k141_20_267 and k141_20_269)
   KEGG R02018; MetaNetX MNXR104066

88. Ribonucleoside-diphosphate reductase (UDP) (glutaredoxin) (RNDR4b)
   Glutaredoxin (reduced) + UDP -> DUDP + Glutaredoxin (oxidized) + H2O  (cytosol)
   Genes: k141_20_267 and k141_20_269
   MetaNetX MNXR104067

89. Ribonucleoside triphosphate reductase  ATP (RNTR1), EC 1.17.4.2
   ATP + Reduced thioredoxin -> DATP + H2O + Oxidized thioredoxin  (cytosol)
   Genes: k141_39_35 or k141_63_60 or (k141_39_34 and k141_39_35)
   KEGG R02014; MetaNetX MNXR104070

90. Ribonucleoside-triphosphate reductase (ATP) (flavodoxin) (RNTR1c)
   ATP + Flavodoxin (reduced) - obsolete -> DATP + Flavodoxin (oxidized) - obsolete + H2O  (cytosol)
   Genes: k141_39_35 or (k141_39_34 and k141_39_35)
   MetaNetX MNXR104071

91. Ribonucleoside triphosphate reductase  GTP (RNTR2), EC 1.17.4.2
   GTP + Reduced thioredoxin -> DGTP + H2O + Oxidized thioredoxin  (cytosol)
   Genes: k141_39_35 or k141_63_60 or (k141_39_34 and k141_39_35)
   KEGG R02020; MetaNetX MNXR104073

92. Ribonucleoside-triphosphate reductase (GTP) (flavodoxin) (RNTR2c)
   Flavodoxin (reduced) - obsolete + GTP -> DGTP + Flavodoxin (oxidized) - obsolete + H2O  (cytosol)
   Genes: k141_39_35 or (k141_39_34 and k141_39_35)
   MetaNetX MNXR104074

93. Xanthosine hydrolase (XTSNH), EC 3.2.2.1
   H2O + Xanthosine -> D-Ribose + Xanthine  (cytosol)
   Genes: k141_20_511
   Rhea 27994, 27995; KEGG R02143; MetaNetX MNXR105245

Genes: k141_62_17, k141_66_193, k141_20_488, k141_66_223, k141_20_126, k141_66_263, k141_66_231, k141_20_451, k141_20_134, k141_31_14, k141_20_429, k141_20_435, k141_55_44, k141_66_122, k141_66_256, k141_66_4, k141_61_70, k141_20_179, k141_51_118, k141_51_37, k141_66_72, k141_51_36, k141_31_11, k141_20_511, k141_59_5, k141_20_94, k141_20_482, k141_20_495, k141_51_146, k141_66_203, k141_20_494, k141_66_73, k141_20_269, k141_66_120, k141_20_331, k141_63_60, k141_20_267, k141_39_35, k141_39_34, k141_66_243, k141_20_102, k141_47_41, k141_20_313